Transport, extracellular in Staphylococcus aureus HI010B (part 1 of 2)
Subsystem of AGORA2 Staphylococcus aureus HI010B, a genome-scale metabolic model of Staphylococcus aureus HI010B, version 2.01. It holds 192 reactions and 151 genes.

- 2-Oxobutanoate [extracellular space] + H+ [extracellular space] ⇌ 2-Oxobutanoate [cytosol] + H+ [cytosol]. 2-Oxobutanoate transport via proton symport, reversible, no gene assigned.
- Acetaldehyde [extracellular space] ⇌ Acetaldehyde [cytosol]. Acetaldehyde Reversible Transport, no gene assigned. MetaNetX MNXR95212.
- N-acetyl-D-glucosamine [extracellular space] + Phosphoenolpyruvate [cytosol] → N-acetyl-D-glucosamine 6-phosphate(2-) [cytosol] + Pyruvate [cytosol]. N-Acetyl-D-glucosamine transport via PEP:Pyr PTS (EC 2.7.1.69), encoded by (SUY_RS12740 or SUY_RS05545) and unknown gene and SUY_RS09290 and (SUY_RS12740 or SUY_RS05545). MetaNetX MNXR81468.
- N-acetylneuraminate [extracellular space] + ATP [cytosol] + H2O [cytosol] → N-acetylneuraminate [cytosol] + ADP [cytosol] + H+ [cytosol] + phosphate [cytosol]. N-acetylneuraminic acid uptake via ABC transporter, no gene assigned.
- (R)-Acetoin [extracellular space] ⇌ (R)-Acetoin [cytosol]. R acetoin diffusion, no gene assigned.
- Acetate [extracellular space] ⇌ Acetate [cytosol]. acetate transporter, no gene assigned.
- Adenosine [extracellular space] + H+ [extracellular space] ⇌ Adenosine [cytosol] + H+ [cytosol]. Adenosine Transport Cnt3, encoded by SUY_RS06785. MetaNetX MNXR491.
- 2-Oxoglutarate [extracellular space] + H+ [extracellular space] ⇌ 2-Oxoglutarate [cytosol] + H+ [cytosol]. 2-oxoglutarate reversible transport via symport, encoded by SUY_RS17585. MetaNetX MNXR599.
- L-alanyl-L-aspartate [extracellular space] + ATP [cytosol] + H2O [cytosol] → ADP [cytosol] + L-alanyl-L-aspartate [cytosol] + H+ [cytosol] + phosphate [cytosol]. L-alanyl-L-aspartate transport via ABC system, encoded by (SUY_RS08845 or SUY_RS08825) or (SUY_RS08855 or SUY_RS08815) or (SUY_RS08840 or SUY_RS08820) or SUY_RS16475 or (SUY_RS08830 or SUY_RS08835 or SUY_RS05405). MetaNetX MNXR66728.
- L-alanyl-L-glutamine [extracellular space] + ATP [cytosol] + H2O [cytosol] → ADP [cytosol] + L-alanyl-L-glutamine [cytosol] + H+ [cytosol] + phosphate [cytosol]. L-alanyl-L-glutamine transport via ABC system, encoded by (SUY_RS08845 or SUY_RS08825) or (SUY_RS08855 or SUY_RS08815) or (SUY_RS08840 or SUY_RS08820) or SUY_RS16475 or (SUY_RS05405 or SUY_RS08835 or SUY_RS08830). MetaNetX MNXR66733.
- L-alanyl-L-glutamate [extracellular space] + ATP [cytosol] + H2O [cytosol] → ADP [cytosol] + L-alanyl-L-glutamate [cytosol] + H+ [cytosol] + phosphate [cytosol]. L-alanyl-L-glutamate transport via ABC system, encoded by (SUY_RS08845 or SUY_RS08825) or (SUY_RS08815 or SUY_RS08855) or (SUY_RS08840 or SUY_RS08820) or SUY_RS16475 or (SUY_RS08830 or SUY_RS08835 or SUY_RS05405). MetaNetX MNXR27782.
- L-alanylglycine [extracellular space] + ATP [cytosol] + H2O [cytosol] → ADP [cytosol] + L-alanylglycine [cytosol] + H+ [cytosol] + phosphate [cytosol]. L-alanylglycine transport via ABC system, encoded by (SUY_RS08825 or SUY_RS08845) or (SUY_RS08815 or SUY_RS08855) or (SUY_RS08840 or SUY_RS08820) or SUY_RS16475 or (SUY_RS08830 or SUY_RS08835 or SUY_RS05405). MetaNetX MNXR66734.
- L-alanyl-L-histidine [extracellular space] + ATP [cytosol] + H2O [cytosol] → ADP [cytosol] + L-alanyl-L-histidine [cytosol] + H+ [cytosol] + phosphate [cytosol]. L-alanyl-L-histidine transport via ABC system, encoded by (SUY_RS08845 or SUY_RS08825) or (SUY_RS08855 or SUY_RS08815) or (SUY_RS08840 or SUY_RS08820) or SUY_RS16475 or (SUY_RS05405 or SUY_RS08835 or SUY_RS08830). MetaNetX MNXR66735.
- L-alanyl-L-leucine [extracellular space] + ATP [cytosol] + H2O [cytosol] → ADP [cytosol] + L-alanyl-L-leucine [cytosol] + H+ [cytosol] + phosphate [cytosol]. L-alanyl-L-leucine transport via ABC system, encoded by (SUY_RS08825 or SUY_RS08845) or (SUY_RS08855 or SUY_RS08815) or (SUY_RS08820 or SUY_RS08840) or SUY_RS16475 or (SUY_RS08830 or SUY_RS05405 or SUY_RS08835). MetaNetX MNXR66736.
- L-alanine [extracellular space] ⇌ L-alanine [cytosol]. Transport of Alanine via Pat4, encoded by 1156997.3.1708.peg or 1156997.3.2439.peg.
- L-alanyl-L-threonine [extracellular space] + ATP [cytosol] + H2O [cytosol] → ADP [cytosol] + L-alanyl-L-threonine [cytosol] + H+ [cytosol] + phosphate [cytosol]. L-alanyl-L-threonine transport via ABC system, encoded by (SUY_RS08845 or SUY_RS08825) or (SUY_RS08815 or SUY_RS08855) or (SUY_RS08840 or SUY_RS08820) or SUY_RS16475 or (SUY_RS08830 or SUY_RS05405 or SUY_RS08835). MetaNetX MNXR79909.
- L-alanine [extracellular space] + H+ [extracellular space] → L-alanine [cytosol] + H+ [cytosol]. L-alanine transport in via proton symport, encoded by SUY_RS10670.
- L-alanine [extracellular space] + Sodium [extracellular space] → L-alanine [cytosol] + Sodium [cytosol]. Alanine-Sodium Symporter, encoded by SUY_RS08935. MetaNetX MNXR95692.
- Arbutin [extracellular space] + Phosphoenolpyruvate [cytosol] → Arbutin 6-phosphate [cytosol] + Pyruvate [cytosol]. arbutin transport via PEP:Pyr PTS, encoded by SUY_RS09290 and unknown genes. MetaNetX MNXR27756.
- L-arabinose [extracellular space] + ATP [cytosol] + H2O [cytosol] → ADP [cytosol] + L-arabinose [cytosol] + H+ [cytosol] + phosphate [cytosol]. L-arabinose transport via ABC system (EC 3.6.3.17), encoded by SUY_RS05290. MetaNetX MNXR774.
- L-arginine [extracellular space] + ATP [cytosol] + H2O [cytosol] → ADP [cytosol] + L-arginine [cytosol] + H+ [cytosol] + phosphate [cytosol]. L-arginine transport via ABC system (EC 3.6.3.21), encoded by 1156997.3.1872_30.peg. MetaNetX MNXR785.
- L-arginine [extracellular space] + Ornithine [cytosol] ⇌ L-arginine [cytosol] + Ornithine [extracellular space]. Y+Lat2 Utilized Transport, encoded by 1156997.3.1114.peg or 1156997.3.2634.peg or 1156997.3.76.peg. MetaNetX MNXR30738.
- Arsenobetaine [extracellular space] + ATP [cytosol] + H2O [cytosol] → ADP [cytosol] + Arsenobetaine [cytosol] + H+ [cytosol] + phosphate [cytosol]. arsenobetaine transport in via ABC system, encoded by SUY_RS07890 and unknown genes. MetaNetX MNXR79898.
- Arsenobetaine [extracellular space] + H+ [extracellular space] ⇌ Arsenobetaine [cytosol] + H+ [cytosol]. arsenobetaine transport in via proton symport, encoded by SUY_RS15115 or SUY_RS10635. MetaNetX MNXR79899.
- arsenite [extracellular space] ⇌ arsenite [cytosol]. arsenite transport via diffusion, encoded by SUY_RS12975. MetaNetX MNXR854.
- arsenate [extracellular space] ⇌ arsenate [cytosol]. Arsenate transport via permease, encoded by SUY_RS12975. MetaNetX MNXR66725.
- L-aspartate [extracellular space] + H+ [extracellular space] ⇌ L-aspartate [cytosol] + H+ [cytosol]. L-aspartate reversible transport via proton symport, encoded by SUY_RS16070. MetaNetX MNXR873.
- ATP [cytosol] + Biotin [extracellular space] + H2O [cytosol] → ADP [cytosol] + Biotin [cytosol] + H+ [cytosol] + phosphate [cytosol]. Biotin transport via ABC system, encoded by 1156997.3.2280_16.peg. MetaNetX MNXR27598.
- Benzamide [extracellular space] + H+ [extracellular space] ⇌ Benzamide [cytosol] + H+ [cytosol]. Benzamide transport via proton symport, no gene assigned.
- benzoate [cytosol] → benzoate [extracellular space]. beta-glucuronidase reaction product export Benzoate, no gene assigned.
- calcium(2+) [extracellular space] + H+ [cytosol] → calcium(2+) [cytosol] + H+ [extracellular space]. Calcium transport via proton antiport, irreversible, no gene assigned. MetaNetX MNXR1036.
- ATP [cytosol] + Cadmium [cytosol] + H2O [cytosol] → ADP [cytosol] + Cadmium [extracellular space] + H+ [cytosol] + phosphate [cytosol]. cadmium transport out via ABC system (EC 3.6.3.3, 3.6.3.46), encoded by SUY_RS04650 or SUY_RS16920 or SUY_RS17825. MetaNetX MNXR19981.
- ATP [cytosol] + L-cysteinylglycine [extracellular space] + H2O [cytosol] → ADP [cytosol] + L-cysteinylglycine [cytosol] + H+ [cytosol] + phosphate [cytosol]. L-cysteinylglycine transport via ABC system, encoded by (SUY_RS08825 or SUY_RS08845) or (SUY_RS08815 or SUY_RS08855) or (SUY_RS08840 or SUY_RS08820) or SUY_RS16475 or (SUY_RS08830 or SUY_RS08835 or SUY_RS05405). MetaNetX MNXR1130.
- ATP [cytosol] + Choline [extracellular space] + H2O [cytosol] → ADP [cytosol] + Choline [cytosol] + H+ [cytosol] + phosphate [cytosol]. choline transport via ABC system, encoded by (SUY_RS16375 and SUY_RS16380 and SUY_RS16385 and SUY_RS16390) or SUY_RS07895. MetaNetX MNXR1145.
- Choline [extracellular space] + H+ [extracellular space] ⇌ Choline [cytosol] + H+ [cytosol]. choline transport via proton symport, reversible, encoded by SUY_RS17195. MetaNetX MNXR1146.
- ATP [cytosol] + Choline sulfate [extracellular space] + H2O [cytosol] → ADP [cytosol] + Choline sulfate [cytosol] + H+ [cytosol] + phosphate [cytosol]. Choline ABC transport, encoded by SUY_RS16375 and SUY_RS16380 and SUY_RS16385 and SUY_RS16390. MetaNetX MNXR1157.
- CO2 [extracellular space] ⇌ CO2 [cytosol]. CO2 Transporter via Diffusion, no gene assigned. MetaNetX MNXR96810.
- Co2+ [cytosol] ⇌ Co2+ [extracellular space]. cobalt transport in/out via permease (no H+), encoded by SUY_RS15885 or SUY_RS16040. MetaNetX MNXR82021.
- ATP [cytosol] + L-Carnitine [extracellular space] + H2O [cytosol] → ADP [cytosol] + L-Carnitine [cytosol] + H+ [cytosol] + phosphate [cytosol]. L-carnitine transport via ABC system, encoded by SUY_RS16390 and SUY_RS16380 and SUY_RS16385 and SUY_RS16375. MetaNetX MNXR93923.
- ATP [cytosol] + crotonobetaine [extracellular space] + H2O [cytosol] → ADP [cytosol] + crotonobetaine [cytosol] + H+ [cytosol] + phosphate [cytosol]. Crotono-betaine ABC transport, encoded by unknown genes and SUY_RS07890. MetaNetX MNXR1315.
- ATP [cytosol] + L-cysteine [extracellular space] + H2O [cytosol] → ADP [cytosol] + L-cysteine [cytosol] + H+ [cytosol] + phosphate [cytosol]. L-cysteine transport via ABC system (EC 3.6.3.21), encoded by 1156997.3.2415_19.peg. MetaNetX MNXR1366.
- Cytidine [extracellular space] + H+ [extracellular space] → Cytidine [cytosol] + H+ [cytosol]. cytidine transport in via proton symport, encoded by SUY_RS06785. MetaNetX MNXR97044.
- Cytidine [extracellular space] + Sodium [extracellular space] → Cytidine [cytosol] + Sodium [cytosol]. Cytidine Transport in via Sodium Symport, encoded by SUY_RS05805. MetaNetX MNXR97045.
- Diacetyl [cytosol] + H+ [extracellular space] → Diacetyl [extracellular space] + H+ [cytosol]. diacetyl transport out via proton antiport, no gene assigned.
- 2-deoxyadenosine [extracellular space] + H+ [extracellular space] ⇌ 2-deoxyadenosine [cytosol] + H+ [cytosol]. deoxyadenosine transport in via proton symport reversible, encoded by SUY_RS06785 and unknown gene. MetaNetX MNXR1406.
- D-alanine [extracellular space] + H+ [extracellular space] ⇌ D-alanine [cytosol] + H+ [cytosol]. D-Alanine Transport via Proton Symport, encoded by (SUY_RS16340 or SUY_RS12585) or SUY_RS10670 or ((SUY_RS16340 or SUY_RS12585) and unknown gene). MetaNetX MNXR97135.
- Deoxycytidine [extracellular space] + H+ [extracellular space] ⇌ Deoxycytidine [cytosol] + H+ [cytosol]. deoxycytidine transport in via proton symport reversible, encoded by SUY_RS06785. MetaNetX MNXR1480.
- ATP [cytosol] + Gemcitabine [extracellular space] + H2O [cytosol] → ADP [cytosol] + Gemcitabine [cytosol] + H+ [cytosol] + phosphate [cytosol]. Gemcitabine (2,2-difluorodeoxycytidine) Purine nucleoside ABC transporter, no gene assigned.
- 2,2-Difluorodeoxyuridine [cytosol] → 2,2-Difluorodeoxyuridine [extracellular space]. 2,2-Difluorodeoxyuridine export, no gene assigned.
- Deoxyguanosine [extracellular space] + H+ [extracellular space] → Deoxyguanosine [cytosol] + H+ [cytosol]. deoxyguanosine transport in via proton symport, encoded by SUY_RS06785. MetaNetX MNXR1529.
- Deoxyinosine [extracellular space] + H+ [extracellular space] → Deoxyinosine [cytosol] + H+ [cytosol]. deoxyinosine transport in via proton symport, encoded by SUY_RS06785. MetaNetX MNXR1603.
- ATP [cytosol] + 2-deoxy-D-ribose [extracellular space] + H2O [cytosol] → ADP [cytosol] + 2-deoxy-D-ribose [cytosol] + H+ [cytosol] + phosphate [cytosol]. Deoxyribose transport via ABC system, encoded by unknown gene and SUY_RS05565 and unknown genes. MetaNetX MNXR53371.
- H+ [extracellular space] + D-serine [extracellular space] ⇌ H+ [cytosol] + D-serine [cytosol]. d_Serine transport via proton symport, encoded by SUY_RS16340 or SUY_RS12585. MetaNetX MNXR1803.
- Deoxyuridine [extracellular space] + H+ [extracellular space] → Deoxyuridine [cytosol] + H+ [cytosol]. deoxyuridine transport in via proton symport, encoded by SUY_RS06785. MetaNetX MNXR1815.
- H+ [extracellular space] + D-lactate [extracellular space] ⇌ H+ [cytosol] + D-lactate [cytosol]. D-Lactate Transport via Proton Symport, no gene assigned. MetaNetX MNXR97838.
- Ethanol [extracellular space] + H+ [extracellular space] ⇌ Ethanol [cytosol] + H+ [cytosol]. ethanol reversible transport via proton symport, no gene assigned.
- L-Fucose 1-phosphate [extracellular space] + 2 phosphate [cytosol] ⇌ L-Fucose 1-phosphate [cytosol] + 2 phosphate [extracellular space]. Fucose 1-phosphate transport via phosphate antiport, encoded by SUY_RS05330. MetaNetX MNXR2335.
- ATP [cytosol] + Fe2+ [extracellular space] + H2O [cytosol] → ADP [cytosol] + Fe2+ [cytosol] + H+ [cytosol] + phosphate [cytosol]. iron (II) transport via ABC system, encoded by SUY_RS17045 or SUY_RS16885. MetaNetX MNXR2211.
- ATP [cytosol] + Fe3+ [extracellular space] + H2O [cytosol] → ADP [cytosol] + Fe3+ [cytosol] + H+ [cytosol] + phosphate [cytosol]. iron (III) transport via ABC system (EC 3.6.3.30), no gene assigned. MetaNetX MNXR2227.
- Fe3+ [extracellular space] → Fe3+ [cytosol]. iron III transport, encoded by SUY_RS05950 and SUY_RS05955. MetaNetX MNXR2228.
- ATP [cytosol] + Ferrichrome [extracellular space] + H2O [cytosol] → ADP [cytosol] + Ferrichrome [cytosol] + H+ [cytosol] + phosphate [cytosol]. Ferrichrome transport via ABC module, encoded by (SUY_RS07955 and SUY_RS07960 and (SUY_RS07950 or SUY_RS07945)) or (SUY_RS07530 and unknown genes or (SUY_RS15055 and SUY_RS15050) or (SUY_RS04835 or SUY_RS09065 or SUY_RS15060). MetaNetX MNXR2233.
- ATP [cytosol] + 2 Citrate [extracellular space] + Fe3+ [extracellular space] + H2O [cytosol] → ADP [cytosol] + 2 Citrate [cytosol] + Fe3+ [cytosol] + H+ [cytosol] + phosphate [cytosol]. iron (III) dicitrate transport via ABC system, encoded by SUY_RS07270. MetaNetX MNXR2236.
- ATP [cytosol] + Folate [cytosol] + H2O [cytosol] → ADP [cytosol] + Folate [extracellular space] + H+ [cytosol] + phosphate [cytosol]. Folate Transport by ABCa11, encoded by 1156997.3.2219_27.peg.
- Formate [extracellular space] + H+ [extracellular space] ⇌ Formate [cytosol] + H+ [cytosol]. formate transport in via proton symport, encoded by SUY_RS16165 or SUY_RS05770. MetaNetX MNXR2278.
- D-Fructose [extracellular space] + Phosphoenolpyruvate [cytosol] → D-Fructose 1-phosphate [cytosol] + Pyruvate [cytosol]. D-fructose transport via PEP:Pyr PTS, encoded by SUY_RS07785 and unknown gene and SUY_RS09290 and SUY_RS07785 and SUY_RS07785. MetaNetX MNXR82881.
- D-Glucose 6-phosphate [extracellular space] + 2 phosphate [cytosol] → D-Glucose 6-phosphate [cytosol] + 2 phosphate [extracellular space]. Glucose-6-phosphate transport via phosphate antiport, encoded by SUY_RS05330. MetaNetX MNXR69086.
- galactitol [extracellular space] + Phosphoenolpyruvate [cytosol] → Galactitol 1-phosphate [cytosol] + Pyruvate [cytosol]. Galactitol transport via PEP:Pyr PTS, encoded by SUY_RS09290 and unknown gene and SUY_RS05455 and SUY_RS05445 and SUY_RS05450. MetaNetX MNXR2532.
- ATP [cytosol] + D-Galactose [extracellular space] + H2O [cytosol] → ADP [cytosol] + D-Galactose [cytosol] + H+ [cytosol] + phosphate [cytosol]. D-galactose transport via ABC system (EC 3.6.3.17), no gene assigned. MetaNetX MNXR50923.
- D-Glucosamine [extracellular space] + Phosphoenolpyruvate [cytosol] → D-Glucosamine 6-phosphate [cytosol] + Pyruvate [cytosol]. D-glucosamine transport via PEP:Pyr PTS, encoded by unknown gene and SUY_RS09290. MetaNetX MNXR2545.
- ATP [cytosol] + gamma-butyrobetaine [extracellular space] + H2O [cytosol] → ADP [cytosol] + gamma-butyrobetaine [cytosol] + H+ [cytosol] + phosphate [cytosol]. gbbtn[c] ABC transport, encoded by unknown gene and SUY_RS07890 and unknown gene. MetaNetX MNXR93926.
- D-gluconate [extracellular space] + H+ [extracellular space] ⇌ D-gluconate [cytosol] + H+ [cytosol]. D-gluconate transport via proton symport, reversible, encoded by SUY_RS16640. MetaNetX MNXR2667.
- ATP [cytosol] + D-glucose [extracellular space] + H2O [cytosol] → ADP [cytosol] + D-glucose [cytosol] + H+ [cytosol] + phosphate [cytosol]. D-glucose transport via ABC system (EC 3.6.3.17), encoded by SUY_RS05290. MetaNetX MNXR93922.
- D-glucose [extracellular space] + Phosphoenolpyruvate [cytosol] → D-Glucose 6-phosphate [cytosol] + Pyruvate [cytosol]. D-glucose transport via PEP:Pyr PTS, encoded by ((SUY_RS16820 or SUY_RS11005 or SUY_RS05200) and (SUY_RS05200 or SUY_RS16820) and (SUY_RS16820 or SUY_RS05200)) or ((SUY_RS05200 or SUY_RS16820) and unknown gene and SUY_RS09290 and (SUY_RS16820 or SUY_RS05200 or SUY_RS11005) and (SUY_RS16820 or SUY_RS05200)) or (SUY_RS05430 and SUY_RS05430). MetaNetX MNXR93928.
- ATP [cytosol] + L-glutamine [extracellular space] + H2O [cytosol] → ADP [cytosol] + L-glutamine [cytosol] + H+ [cytosol] + phosphate [cytosol]. L-glutamine transport via ABC system (EC 3.6.3.21), encoded by 1156997.3.1871_24.peg. MetaNetX MNXR2704.
- ATP [cytosol] + L-glutamate [extracellular space] + H2O [cytosol] → ADP [cytosol] + L-glutamate [cytosol] + H+ [cytosol] + phosphate [cytosol]. L-glutamate transport via ABC system (EC 3.6.3.21), encoded by SUY_RS13440. MetaNetX MNXR39726.
- L-glutamate [extracellular space] + H+ [extracellular space] ⇌ L-glutamate [cytosol] + H+ [cytosol]. L-glutamate transport via proton symport, reversible, encoded by SUY_RS16070. MetaNetX MNXR31615.
- ATP [cytosol] + Glycyl-L-asparagine [extracellular space] + H2O [cytosol] → ADP [cytosol] + Glycyl-L-asparagine [cytosol] + H+ [cytosol] + phosphate [cytosol]. Glycyl-L-asparagine transport via ABC system, encoded by (SUY_RS08825 or SUY_RS08845) or (SUY_RS08815 or SUY_RS08855) or (SUY_RS08840 or SUY_RS08820) or SUY_RS16475 or (SUY_RS05405 or SUY_RS08835 or SUY_RS08830). MetaNetX MNXR66738.
- ATP [cytosol] + Glycyl-L-aspartate [extracellular space] + H2O [cytosol] → ADP [cytosol] + Glycyl-L-aspartate [cytosol] + H+ [cytosol] + phosphate [cytosol]. Glycyl-L-aspartate transport via ABC system, encoded by (SUY_RS08845 or SUY_RS08825) or (SUY_RS08815 or SUY_RS08855) or (SUY_RS08820 or SUY_RS08840) or SUY_RS16475 or (SUY_RS08835 or SUY_RS05405 or SUY_RS08830). MetaNetX MNXR66732.
- ATP [cytosol] + glycine betaine [extracellular space] + H2O [cytosol] → ADP [cytosol] + glycine betaine [cytosol] + H+ [cytosol] + phosphate [cytosol]. Glycine betaine transport via ABC system, encoded by (unknown gene and SUY_RS07890 and unknown gene) or SUY_RS07890. MetaNetX MNXR2744.
- glycine betaine [extracellular space] + H+ [extracellular space] ⇌ glycine betaine [cytosol] + H+ [cytosol]. Glycine betaine transport via proton symport, reversible, encoded by SUY_RS10635 or SUY_RS15115. MetaNetX MNXR2745.
- Glycerol 3-phosphate [extracellular space] + H+ [extracellular space] → Glycerol 3-phosphate [cytosol] + H+ [cytosol]. glycerol-3-phosphate transport in via proton symport irreversible, encoded by SUY_RS05920.
- ATP [cytosol] + Gly-Cys [extracellular space] + H2O [cytosol] → ADP [cytosol] + Gly-Cys [cytosol] + H+ [cytosol] + phosphate [cytosol]. Gly-Cys ABC transporter, encoded by (SUY_RS08825 or SUY_RS08845) or (SUY_RS08815 or SUY_RS08855) or (SUY_RS08840 or SUY_RS08820) or SUY_RS16475 or (SUY_RS08835 or SUY_RS05405 or SUY_RS08830). MetaNetX MNXR29608.
- Glycerol [cytosol] ⇌ Glycerol [extracellular space]. Glycerol Transport via Channel, encoded by SUY_RS10350. MetaNetX MNXR100343.
- ATP [cytosol] + Glycyl-L-glutamine [extracellular space] + H2O [cytosol] → ADP [cytosol] + Glycyl-L-glutamine [cytosol] + H+ [cytosol] + phosphate [cytosol]. Glycyl-L-glutamine transport via ABC system, encoded by (SUY_RS08825 or SUY_RS08845) or (SUY_RS08815 or SUY_RS08855) or (SUY_RS08820 or SUY_RS08840) or SUY_RS16475 or (SUY_RS08830 or SUY_RS05405 or SUY_RS08835). MetaNetX MNXR66739.
- ATP [cytosol] + Glycyl-L-glutamate [extracellular space] + H2O [cytosol] → ADP [cytosol] + Glycyl-L-glutamate [cytosol] + H+ [cytosol] + phosphate [cytosol]. Glycyl-L-glutamate transport via ABC system, encoded by (SUY_RS08825 or SUY_RS08845) or (SUY_RS08815 or SUY_RS08855) or (SUY_RS08840 or SUY_RS08820) or SUY_RS16475 or (SUY_RS08830 or SUY_RS05405 or SUY_RS08835). MetaNetX MNXR66729.
- Glycylleucine [extracellular space] + H+ [extracellular space] → Glycylleucine [cytosol] + H+ [cytosol]. Transport of Glycylleucine by the Apical Pept1 Amino Acid Transporters, encoded by (SUY_RS08825 or SUY_RS08845) or (SUY_RS08855 or SUY_RS08815) or (SUY_RS08840 or SUY_RS08820) or SUY_RS16475 or (SUY_RS08830 or SUY_RS05405 or SUY_RS08835). MetaNetX MNXR100350.
- ATP [cytosol] + Glycyl-L-methionine [extracellular space] + H2O [cytosol] → ADP [cytosol] + Glycyl-L-methionine [cytosol] + H+ [cytosol] + phosphate [cytosol]. Glycyl-L-methionine transport via ABC system, encoded by (SUY_RS08825 or SUY_RS08845) or (SUY_RS08815 or SUY_RS08855) or (SUY_RS08820 or SUY_RS08840) or SUY_RS16475 or (SUY_RS08835 or SUY_RS05405 or SUY_RS08830). MetaNetX MNXR66730.
- ATP [cytosol] + Glycylphenylalanine [extracellular space] + H2O [cytosol] → ADP [cytosol] + Glycylphenylalanine [cytosol] + H+ [cytosol] + phosphate [cytosol]. Glycyl-L-phenylalanine transport via ABC system, encoded by (SUY_RS08845 or SUY_RS08825) or (SUY_RS08855 or SUY_RS08815) or (SUY_RS08840 or SUY_RS08820) or SUY_RS16475 or (SUY_RS05405 or SUY_RS08835 or SUY_RS08830). MetaNetX MNXR29610.
- ATP [cytosol] + Glycylproline [extracellular space] + H2O [cytosol] → ADP [cytosol] + Glycylproline [cytosol] + H+ [cytosol] + phosphate [cytosol]. Glycyl-L-proline transport via ABC system, encoded by (SUY_RS08845 or SUY_RS08825) or (SUY_RS08815 or SUY_RS08855) or (SUY_RS08840 or SUY_RS08820) or SUY_RS16475 or (SUY_RS05405 or SUY_RS08835 or SUY_RS08830). MetaNetX MNXR27780.